Tryptophan metabolism in Halomonas huangheensis
Subsystem of KBase model GCF_001431725.1, a genome-scale metabolic model of Halomonas huangheensis. It holds 3 reactions and 4 genes.
The model file names no subsystems; reactions are grouped by the subsystem or pathway that their identifiers have in BiGG, VMH, KEGG or MetaCyc, so a group may be only a fragment of its pathway.

reaction | equation | compartment | EC | gene rule | PMID
3-Hydroxy-L-kynurenine hydrolase | H2O + 3-Hydroxy-L-kynurenine → L-Alanine + H+ + 3-Hydroxyanthranilate | cytosol | 3.7.1.3 | AR456_RS14645 | -
N-Formyl-L-kynurenine amidohydrolase | H2O + N-Formylkynurenine ⇌ Formate + H+ + L-Kynurenine | cytosol | 3.5.1.9 | AR456_RS14640 | -
Indole-3-acetamide amidohydrolase | H2O + Indole-3-acetamide → NH3 + Indoleacetate | cytosol | 3.5.1.4 | AR456_RS07550 and AR456_RS02125 | -